Pyrimidine synthesis in Bacillus cereus VD021
Subsystem of AGORA2 Bacillus cereus VD021, a genome-scale metabolic model of Bacillus cereus VD021, version 2.01. It holds 23 reactions and 26 genes.

- 2 ATP + L-glutamine + H2O + Bicarbonate => 2 ADP + Carbamoyl phosphate + L-glutamate + 2 H+ + phosphate in the cytosol. Carbamoyl-Phosphate Synthase (Glutamine-Hydrolysing) (EC 6.3.5.5), encoded by 1053224.3.581_4.peg or 1053224.3.582_1.peg.
- L-aspartate + Carbamoyl phosphate => N-Carbamoyl-L-aspartate + H+ + phosphate in the cytosol. aspartate carbamoyltransferase (EC 2.1.3.2), encoded by 1053224.3.579_5.peg.
- (S)-dihydroorotate + H2O <=> N-Carbamoyl-L-aspartate + H+ in the cytosol. Dihydroorotase (EC 3.5.2.3), encoded by 1053224.3.580_6.peg.
- ATP + L-glutamine + H2O + UTP => ADP + CTP + L-glutamate + 2 H+ + phosphate in the cytosol. CTP Synthase (Glutamine) (EC 6.3.4.2), encoded by 1053224.3.4059_19.peg.
- (S)-dihydroorotate + Ubiquinone-8 => Orotate + Ubiquinol-8 in the cytosol. dihydoorotic acid dehydrogenase (quinone8) (EC 1.3.5.2), encoded by 1053224.3.4885_7.peg.
- Orotate + 5-Phospho-alpha-D-ribose 1-diphosphate => Orotidine 5-phosphate + Diphosphate in the cytosol. Orotidine-5-phosphate pyrophosphate phosphoribosyltransferase (EC 2.4.2.10), encoded by 1053224.3.4877_13.peg or 1053224.3.586_13.peg.
- H+ + Orotidine 5-phosphate => CO2 + UMP in the cytosol. Orotidine-5-Phosphate Decarboxylase (EC 4.1.1.23), encoded by 1053224.3.585_14.peg.
- (S)-dihydroorotate + Menaquinone 8 => Menaquinol 8 + Orotate in the cytosol. dihydroorotic acid (menaquinone-8) (EC 1.3.5.2), encoded by 1053224.3.4885_7.peg.
- ATP + Uridine => ADP + H+ + UMP in the cytosol. Uridine Kinase (ATP:Uridine) (EC 2.7.1.213, 2.7.1.48), encoded by IIC_RS00430 or (WP_002142335.1 or WP_002015274.1 or WP_002013947.1 or IIC_RS05855 or WP_016101152.1 or IIC_RS12880 or IIC_RS06990 or IIC_RS06800).
- Cytidine + dCTP => CMP + dCDP + H+ in the cytosol. cytidine kinase (dCTP:Cytidine) (EC 2.7.1.48), encoded by IIC_RS00430.
- Cytidine + dUTP => CMP + dUDP + H+ in the cytosol. cytidine kinase (dUTP:Cytidine) (EC 2.7.1.48), encoded by IIC_RS00430.
- Cytidine + dATP => CMP + dADP + H+ in the cytosol. cytidine kinase (dATP:Cytidine) (EC 2.7.1.48), encoded by IIC_RS00430.
- Cytidine + dGTP => CMP + dGDP + H+ in the cytosol. cytidine kinase (dGTP:Cytidine) (EC 2.7.1.48), encoded by IIC_RS00430.
- Cytidine + dTTP => CMP + dTDP + H+ in the cytosol. cytidine kinase (dTTP:Cytidine) (EC 2.7.1.48), encoded by IIC_RS00430.
- GTP + Uridine => GDP + H+ + UMP in the cytosol. uridine kinase (GTP:Uridine) (EC 2.7.1.48), encoded by IIC_RS00430 or (WP_002142335.1 or IIC_RS05855 or WP_002013947.1 or WP_002015274.1 or WP_016101152.1 or IIC_RS12880 or IIC_RS06990 or IIC_RS06800).
- ITP(3-) + Uridine => H+ + IDP(3-) + UMP in the cytosol. uridine kinase (ITP:Uridine) (EC 2.7.1.48), encoded by IIC_RS00430 or (IIC_RS12880 or IIC_RS06990 or IIC_RS06800 or WP_016101152.1 or IIC_RS05855 or WP_002013947.1 or WP_002015274.1 or WP_002142335.1).
- Uridine + UTP => H+ + UDP + UMP in the cytosol. uridine kinase (UTP:Uridine) (EC 2.7.1.48), encoded by IIC_RS00430.
- dCTP + Uridine => dCDP + H+ + UMP in the cytosol. uridine kinase (dCTP:Uridine) (EC 2.7.1.48), encoded by IIC_RS00430.
- dUTP + Uridine => dUDP + H+ + UMP in the cytosol. uridine kinase (dUTP:Uridine) (EC 2.7.1.48), encoded by IIC_RS00430.
- dATP + Uridine => dADP + H+ + UMP in the cytosol. uridine kinase (dATP:Uridine) (EC 2.7.1.48), encoded by IIC_RS00430.
- dGTP + Uridine => dGDP + H+ + UMP in the cytosol. uridine kinase (dGTP:Uridine) (EC 2.7.1.48), encoded by IIC_RS00430.
- dTTP + Uridine => dTDP + H+ + UMP in the cytosol. uridine kinase (dTTP:Uridine) (EC 2.7.1.48), encoded by IIC_RS00430.
- alpha-D-Ribose 5-phosphate + uracil <=> H2O + Pseudouridine 5-phosphate in the cytosol. yUMP synthetase (EC 4.2.1.70), encoded by (IIC_RS03245 and (IIC_RS26420 or IIC_RS08765 or IIC_RS29505)) or ((WP_002011753.1 or IIC_RS10205) and unknown gene and IIC_RS25655 and unknown gene and IIC_RS02825 and unknown gene).